A KEGG organism pathway
Organism: Halyomorpha halys (brown marmorated stink bug) (Eukaryotes > Animals > Insects > other Insecta) (part 8 of 9)
Genes are placed on KEGG's reference pathway by orthology. The organism may not use every step.

## Further reactions
- 1D-myo-Inositol 1,4-bisphosphate <=> myo-Inositol 4-phosphate. 1D-myo-Inositol 1,4-bisphosphate + H2O <=> myo-Inositol 4-phosphate + Orthophosphate (R03393, EC 3.1.3.57). Catalysed by inositol polyphosphate 1-phosphatase: Ipp.
- D-myo-Inositol 1,4,5-trisphosphate <=> 1D-myo-Inositol 1,3,4,5-tetrakisphosphate. 1D-myo-Inositol 1,3,4,5-tetrakisphosphate + H2O <=> D-myo-Inositol 1,4,5-trisphosphate + Orthophosphate (R03434, EC 3.1.3.62). Catalysed by multiple inositol-polyphosphate phosphatase / 2,3-bisphosphoglycerate 3-phosphatase: 106678595, 106686055, 106690856.
- 1D-myo-Inositol 1,3,4,5-tetrakisphosphate <=> 1D-myo-Inositol 1,3,4-trisphosphate. ATP + 1D-myo-Inositol 1,3,4-trisphosphate <=> ADP + 1D-myo-Inositol 1,3,4,5-tetrakisphosphate (R03428, EC 2.7.1.159). Catalysed by inositol-1,3,4-trisphosphate 5/6-kinase / inositol-tetrakisphosphate 1-kinase: 106683832.
- D-myo-Inositol 1,4,5-trisphosphate <=> 1D-myo-Inositol 1,4,5,6-tetrakisphosphate. ATP + D-myo-Inositol 1,4,5-trisphosphate <=> ADP + 1D-myo-Inositol 1,4,5,6-tetrakisphosphate (R05800, EC 2.7.1.151). Catalysed by inositol-polyphosphate multikinase: Ipk2.
- 1D-myo-Inositol 1,4,5,6-tetrakisphosphate <=> 1D-myo-Inositol 1,3,4,5,6-pentakisphosphate. ATP + 1D-myo-Inositol 1,4,5,6-tetrakisphosphate <=> ADP + 1D-myo-Inositol 1,3,4,5,6-pentakisphosphate (R05801, EC 2.7.1.151). Catalysed by inositol-polyphosphate multikinase: Ipk2.
- 4-Aminobutyraldehyde <=> 4-Aminobutanoate. 4-Aminobutyraldehyde + NADP+ + H2O <=> 4-Aminobutanoate + NADPH + H+ (R01986, EC 1.2.1.3). Catalysed by aldehyde dehydrogenase (NAD+): 106677483, 106677484, 106678556, 106681371, 106688456; aldehyde dehydrogenase family 7 member A1: Aldh7A1.
- 4-Aminobutyraldehyde <=> 4-Aminobutanoate. 4-Aminobutyraldehyde + NAD+ + H2O <=> 4-Aminobutanoate + NADH + H+ (R02549, EC 1.2.1.3). Catalysed by aldehyde dehydrogenase (NAD+): 106677483, 106677484, 106678556, 106681371, 106688456; aldehyde dehydrogenase family 7 member A1: Aldh7A1.
- Putrescine <=> N-Acetylputrescine. Acetyl-CoA + Putrescine <=> CoA + N-Acetylputrescine (R01154, EC 2.3.1.57). Catalysed by diamine N-acetyltransferase: 106677428, 106677435.
- Spermidine <=> Spermine. S-Adenosylmethioninamine + Spermidine <=> 5'-Methylthioadenosine + Spermine (R02869, EC 2.5.1.22). Catalysed by spermine synthase: Sms (106681334).
- 5-Hydroxy-N-formylkynurenine <=> 5-Hydroxykynurenine. 5-Hydroxy-N-formylkynurenine + H2O <=> 5-Hydroxykynurenine + Formate (R04911, EC 3.5.1.9). Catalysed by arylformamidase: KFase.
- 3-Methoxy-4-hydroxyphenylglycolaldehyde <=> 3-Methoxy-4-hydroxymandelate. 3-Methoxy-4-hydroxyphenylglycolaldehyde + NAD+ + H2O <=> 3-Methoxy-4-hydroxymandelate + NADH + H+ (R04891, EC 1.2.1.5). Catalysed by aldehyde dehydrogenase (NAD(P)+): 106688207, 106691446.
- 3-Methoxy-4-hydroxyphenylglycolaldehyde <=> 3-Methoxy-4-hydroxymandelate. 3-Methoxy-4-hydroxyphenylglycolaldehyde + NADP+ + H2O <=> 3-Methoxy-4-hydroxymandelate + NADPH + H+ (R04892, EC 1.2.1.5). Catalysed by aldehyde dehydrogenase (NAD(P)+): 106688207, 106691446.
- 3,4-Dihydroxymandelaldehyde <=> 3,4-Dihydroxyphenylethyleneglycol. 3,4-Dihydroxyphenylethyleneglycol + NAD+ <=> 3,4-Dihydroxymandelaldehyde + NADH + H+ (R04880, EC 1.1.1.1). Catalysed by S-(hydroxymethyl)glutathione dehydrogenase / alcohol dehydrogenase: Fdh.
- 3,4-Dihydroxymandelaldehyde <=> 3,4-Dihydroxymandelate. 3,4-Dihydroxymandelaldehyde + NAD+ + H2O <=> 3,4-Dihydroxymandelate + NADH + H+ (R04882, EC 1.2.1.5). Catalysed by aldehyde dehydrogenase (NAD(P)+): 106688207, 106691446.
- 3,4-Dihydroxymandelaldehyde <=> 3,4-Dihydroxymandelate. 3,4-Dihydroxymandelaldehyde + NADP+ + H2O <=> 3,4-Dihydroxymandelate + NADPH + H+ (R04883, EC 1.2.1.5). Catalysed by aldehyde dehydrogenase (NAD(P)+): 106688207, 106691446.
- L-Glutamate 5-semialdehyde <=> L-Glutamate. L-Glutamate 5-semialdehyde + NAD+ + H2O <=> L-Glutamate + NADH + H+ (R00245, EC 1.2.1.88). Catalysed by 1-pyrroline-5-carboxylate dehydrogenase: P5CDh1.
- 3'-Phosphoadenylyl sulfate <=> Adenylyl sulfate. 3'-Phosphoadenylyl sulfate + H2O <=> Adenylyl sulfate + Orthophosphate (R00508, EC 3.1.3.7). Catalysed by 3'(2'), 5'-bisphosphate nucleotidase: 106685678; Golgi-resident PAP phosphatase: 106682787.
- Lactose <=> alpha-D-Glucose + D-Galactose. Lactose + H2O <=> alpha-D-Glucose + D-Galactose (R01678, EC 3.2.1.23). Catalysed by beta-galactosidase: 106680287, 106680288.
- 1-Alkyl-2-acylglycerol <=> 1-Alkyl-2-acylglycerophosphoethanolamine. CDP-ethanolamine + 1-Alkyl-2-acylglycerol <=> CMP + 1-Alkyl-2-acylglycerophosphoethanolamine (R06364, EC 2.7.8.1). Catalysed by ethanolaminephosphotransferase: 106677171, bbc.
- sn-Glycerol 3-phosphate <=> Glycerone phosphate. sn-Glycerol 3-phosphate + NAD+ <=> Glycerone phosphate + NADH + H+ (R00842, EC 1.1.1.8). Catalysed by glycerol-3-phosphate dehydrogenase (NAD+): Gpdh1 (106677970).
- sn-Glycerol 3-phosphate <=> Glycerol. ATP + Glycerol <=> ADP + sn-Glycerol 3-phosphate (R00847, EC 2.7.1.30). Catalysed by glycerol kinase: 106685995.
- sn-Glycerol 3-phosphate <=> Glycerone phosphate. sn-Glycerol 3-phosphate + FAD <=> Glycerone phosphate + FADH2 (R00848, EC 1.1.5.3). Catalysed by glycerol-3-phosphate dehydrogenase: Gpo1 (106682063).
- Acylglycerone phosphate <=> O-Alkylglycerone phosphate. Acylglycerone phosphate + Long-chain alcohol <=> O-Alkylglycerone phosphate + Long-chain acid anion (R04311, EC 2.5.1.26). Catalysed by alkyldihydroxyacetonephosphate synthase: Agps (106683529).
- 2-Acetyl-1-alkyl-sn-glycero-3-phosphocholine <=> 1-Organyl-2-lyso-sn-glycero-3-phosphocholine. Acetyl-CoA + 1-Organyl-2-lyso-sn-glycero-3-phosphocholine <=> CoA + 2-Acetyl-1-alkyl-sn-glycero-3-phosphocholine (R03437, EC 2.3.1.67). Catalysed by lysophosphatidylcholine acyltransferase / lyso-PAF acetyltransferase: LPCAT (106685870).
- 1-Organyl-2-lyso-sn-glycero-3-phosphocholine <=> 1-Radyl-2-acyl-sn-glycero-3-phosphocholine. Acyl-CoA + 1-Organyl-2-lyso-sn-glycero-3-phosphocholine <=> CoA + 1-Radyl-2-acyl-sn-glycero-3-phosphocholine (R03438, EC 2.3.1.23). Catalysed by lysophosphatidylcholine acyltransferase / lyso-PAF acetyltransferase: LPCAT.
- 1-Organyl-2-lyso-sn-glycero-3-phosphocholine <=> 1-Radyl-2-acyl-sn-glycero-3-phosphocholine. 1-Radyl-2-acyl-sn-glycero-3-phosphocholine + H2O <=> 1-Organyl-2-lyso-sn-glycero-3-phosphocholine + Carboxylate (R07387, EC 3.1.1.4). Catalysed by secretory phospholipase A2: GIIIspla2, GXIVsPLA2, 106685744; calcium-independent phospholipase A2: iPLA2-VIA.
- 2-Acetyl-1-alkyl-sn-glycero-3-phosphocholine <=> 1-Organyl-2-lyso-sn-glycero-3-phosphocholine. 2-Acetyl-1-alkyl-sn-glycero-3-phosphocholine + H2O <=> 1-Organyl-2-lyso-sn-glycero-3-phosphocholine + Acetate (R04452, EC 3.1.1.47). Catalysed by platelet-activating factor acetylhydrolase: 106684930; platelet-activating factor acetylhydrolase IB subunit alpha: Lis-1 (106691491); platelet-activating factor acetylhydrolase IB subunit beta/gamma: Paf-AHalpha (106689774).
- 1,2-Diacyl-sn-glycerol <=> Phosphatidate. ATP + 1,2-Diacyl-sn-glycerol <=> ADP + Phosphatidate (R02240, EC 2.7.1.107). Catalysed by diacylglycerol kinase (ATP): Dgk (106680527), rdgA (106682856), 106682860, 106684315, Dgkepsilon (106689988).
- N-Acetyl-D-glucosamine 6-phosphate <=> D-Glucosamine 6-phosphate. N-Acetyl-D-glucosamine 6-phosphate + H2O <=> D-Glucosamine 6-phosphate + Acetate (R02059, EC 3.5.1.25). Catalysed by N-acetylglucosamine-6-phosphate deacetylase: 106690138.
- 3-(Methylthio)propanoate <=> 1,2-Dihydroxy-5-(methylthio)pent-1-en-3-one. 1,2-Dihydroxy-5-(methylthio)pent-1-en-3-one + Oxygen <=> 3-(Methylthio)propanoate + Formate + CO (R07363, EC 1.13.11.53). Catalysed by 1,2-dihydroxy-3-keto-5-methylthiopentene dioxygenase: Adi1.
- Phytic acid <=> 1-Diphosinositol pentakisphosphate. ATP + Phytic acid <=> ADP + 1-Diphosinositol pentakisphosphate (R05799, EC 2.7.4.24). Catalysed by inositol-hexakisphosphate/diphosphoinositol-pentakisphosphate 1-kinase: l(1)G0196 (106685211).
- 5-PP-InsP5 <=> 1D-myo-Inositol 1,5-bis(diphosphate) 2,3,4,6-tetrakisphosphate. ATP + 5-PP-InsP5 <=> ADP + 1D-myo-Inositol 1,5-bis(diphosphate) 2,3,4,6-tetrakisphosphate (R08964, EC 2.7.4.24). Catalysed by inositol-hexakisphosphate/diphosphoinositol-pentakisphosphate 1-kinase: l(1)G0196.
- 1-Acylglycerol <=> 1-Acyl-sn-glycerol 3-phosphate. ATP + 1-Acylglycerol <=> ADP + 1-Acyl-sn-glycerol 3-phosphate (R02757, EC 2.7.1.94). Catalysed by acylglycerol kinase: 106681835.
- 1-Acylglycerol <=> 1,2-Diacyl-sn-glycerol. Acyl-CoA + 1-Acylglycerol <=> CoA + 1,2-Diacyl-sn-glycerol (R03755, EC 2.3.1.22). Catalysed by 2-acylglycerol O-acyltransferase 2: 106692596.
- 1-Acylglycerol <=> 1,2-Diacyl-sn-glycerol. 2,3-Dehydroacyl-CoA + 1-Acylglycerol <=> CoA + 1,2-Diacyl-sn-glycerol (R03756, EC 2.3.1.22). Catalysed by 2-acylglycerol O-acyltransferase 2: 106692596.
- Globotriaosylceramide <=> Globoside. H2O + Globoside <=> N-Acetyl-D-galactosamine + Globotriaosylceramide (R05963, EC 3.2.1.52). Catalysed by hexosaminidase: 106677711, Hexo1, 106688309.
- Globoside <=> IV4-alpha-Gal-Gb4Cer. UDP-D-galactose + Globoside <=> UDP + IV4-alpha-Gal-Gb4Cer (R11376, EC 2.4.1.228). Catalysed by lactosylceramide 4-alpha-galactosyltransferase: 106685363, 106687390.
- NORint <=> NOR2 antigen. UDP-D-galactose + NORint <=> UDP + NOR2 antigen (R11377, EC 2.4.1.228). Catalysed by lactosylceramide 4-alpha-galactosyltransferase: 106685363, 106687390.
- GM2 <=> GM1. GM1 + H2O <=> GM2 + D-Galactose (R06010, EC 3.2.1.23). Catalysed by beta-galactosidase: 106680287, 106680288.
- GM3 <=> GM2. GM2 + H2O <=> GM3 + N-Acetyl-D-galactosamine (R06004, EC 3.2.1.52). Catalysed by hexosaminidase: 106677711, Hexo1, 106688309.
- Phosphatidylethanolamine <=> Phosphatidate. Phosphatidylethanolamine + H2O <=> Ethanolamine + Phosphatidate (R02051, EC 3.1.4.4). Catalysed by phospholipase D1/2: Pld.
- CDP-diacylglycerol <=> Phosphatidylglycerophosphate. CDP-diacylglycerol + sn-Glycerol 3-phosphate <=> CMP + Phosphatidylglycerophosphate (R01801, EC 2.7.8.5). Catalysed by CDP-diacylglycerol---glycerol-3-phosphate 3-phosphatidyltransferase: PGS1 (106686664).
- CDP-diacylglycerol + Phosphatidylglycerol <=> Cardiolipin. Phosphatidylglycerol + CDP-diacylglycerol <=> Cardiolipin + CMP (R02030, EC 2.7.8.41). Catalysed by cardiolipin synthase (CMP-forming): CLS (106681944).
- D-Glucose 6-phosphate <=> D-Glucose. ATP + D-Glucose <=> ADP + D-Glucose 6-phosphate (R00299, EC 2.7.1.1). Catalysed by hexokinase: Hex-A, 106684594, 106684597, 106684904.
- D-Glucose 6-phosphate <=> D-Fructose 6-phosphate (R00771, EC 5.3.1.9). Catalysed by glucose-6-phosphate isomerase: Pgi.
- Lactosylceramide <=> Glucosylceramide. Lactosylceramide + H2O <=> Glucosylceramide + D-Galactose (R03355, EC 3.2.1.23). Catalysed by beta-galactosidase: 106680287, 106680288.
- Lactosylceramide <=> Lactosylceramide sulfate. 3'-Phosphoadenylyl sulfate + Lactosylceramide <=> Adenosine 3',5'-bisphosphate + Lactosylceramide sulfate (R12960, EC 2.8.2.11). Catalysed by galactosylceramide sulfotransferase: 106692092.
- Lactosylceramide sulfate <=> Gangliotriaosylceramide-II3 sulfate. Gangliotriaosylceramide-II3 sulfate + H2O <=> Lactosylceramide sulfate + N-Acetyl-D-galactosamine (R12963, EC 3.2.1.52). Catalysed by hexosaminidase: 106677711, Hexo1, 106688309.
- Glutathione <=> Cys-Gly. Glutathione + H2O <=> Cys-Gly + L-Glutamate (R00494, EC 3.4.19.13). Catalysed by gamma-glutamyltranspeptidase / glutathione hydrolase / leukotriene-C4 hydrolase: 106687977.
- Cys-Gly <=> Glycine + L-Cysteine. Cys-Gly + H2O <=> L-Cysteine + Glycine (R00899, EC 3.4.11.1, 3.4.11.2). Catalysed by leucyl aminopeptidase: 106680020, 106682444, 106684175; aminopeptidase N: 106686129, 106689061.
- Glutathione <=> (5-L-Glutamyl)-L-amino acid. Glutathione + L-Amino acid <=> Cys-Gly + (5-L-Glutamyl)-L-amino acid (R01262, EC 2.3.2.2). Catalysed by gamma-glutamyltranspeptidase / glutathione hydrolase / leukotriene-C4 hydrolase: 106687977.
- Glutathione <=> R-S-Glutathione. RX + Glutathione <=> Halide + R-S-Glutathione (R03522, EC 2.5.1.18). Catalysed by glutathione S-transferase: 106679272, 106679413, 106683718, 106686030, 106687381, 106688430, 106688542, 106689331, 106689491, 106692166.
- R-S-Glutathione <=> R-S-Cysteinylglycine. R-S-Glutathione + H2O <=> R-S-Cysteinylglycine + L-Glutamate (R03916, EC 2.3.2.2). Catalysed by gamma-glutamyltranspeptidase / glutathione hydrolase / leukotriene-C4 hydrolase: 106687977.
- R-S-Cysteinylglycine <=> S-Substituted L-cysteine. R-S-Cysteinylglycine + H2O <=> S-Substituted L-cysteine + Glycine (R04951, EC 3.4.11.1, 3.4.11.2). Catalysed by leucyl aminopeptidase: 106680020, 106682444, 106684175; aminopeptidase N: 106686129, 106689061.
- Glutathione disulfide <=> Glutathione. Insulin + 2 Glutathione <=> Reduced insulin + Glutathione disulfide (R02824, EC 1.8.4.2). Catalysed by protein-disulfide reductase (glutathione): 106685087.
- Glutathione disulfide <=> Glutathione. Protein dithiol + Glutathione disulfide <=> Protein disulfide + 2 Glutathione (R03915, EC 1.8.4.2). Catalysed by protein-disulfide reductase (glutathione): 106685087.
- Glutathione disulfide <=> Glutathione. 2 Glutathione + ROOH <=> Glutathione disulfide + H2O + ROH (R12578, EC 1.11.1.27). Catalysed by peroxiredoxin 6: 106683698.
- Paragloboside <=> IV4Gala-nLc4-Cer. UDP-D-galactose + Paragloboside <=> UDP + IV4Gala-nLc4-Cer (R11375, EC 2.4.1.228). Catalysed by lactosylceramide 4-alpha-galactosyltransferase: 106685363, 106687390.
- Dolichyl diphosphate <=> Dolichyl phosphate. Dolichyl diphosphate + H2O <=> Dolichyl phosphate + Orthophosphate (R01004, EC 3.6.1.43). Catalysed by dolichyldiphosphatase: 106688440.
- Pyridoxal <=> Pyridoxal phosphate. Pyridoxal phosphate + H2O <=> Pyridoxal + Orthophosphate (R00173, EC 3.1.3.74). Catalysed by pyridoxal phosphatase: 106680459, 106688550; pyridoxal phosphate phosphatase PHOSPHO2: 106690441.
- 4-Hydroxy-2-oxoglutarate <=> Glyoxylate. 4-Hydroxy-2-oxoglutarate <=> Pyruvate + Glyoxylate (R00470, EC 4.1.3.16). Catalysed by 4-hydroxy-2-oxoglutarate aldolase: 106681743.
- L-Asparagine <=> L-Aspartate. L-Asparagine + H2O <=> L-Aspartate + Ammonia (R00485, EC 3.5.1.1). Catalysed by L-asparaginase / beta-aspartyl-peptidase: 106680427, 106680514, 106680941.
- L-Asparagine <=> L-Aspartate. ATP + L-Aspartate + L-Glutamine + H2O <=> AMP + Diphosphate + L-Asparagine + L-Glutamate (R00578, EC 6.3.5.4). Catalysed by asparagine synthase (glutamine-hydrolysing): AsnS (106678810).
- IDP <=> IMP. IDP + H2O <=> IMP + Orthophosphate (R00961, EC 3.6.1.6). Catalysed by soluble calcium-activated nucleotidase 1: 106688646.
- ITP <=> IMP. ITP + H2O <=> IMP + Diphosphate (R00720, EC 3.6.1.66). Catalysed by XTP/dITP diphosphohydrolase: 106679631.
- ITP <=> IDP. ATP + IDP <=> ADP + ITP (R00722, EC 2.7.4.6). Catalysed by nucleoside-diphosphate kinase: awd, nmdyn-D6, nmdyn-D7.
- Ethanol <=> Acetaldehyde. Ethanol + NADP+ <=> Acetaldehyde + NADPH + H+ (R00746, EC 1.1.1.2). Catalysed by alcohol dehydrogenase (NADP+): 106679019, 106679047, 106679259, 106679265, 106679379, 106680863, 106681201, 106681207, 106683524, 106685349, 106685355, 106687563, 106688111, 106688502, 106688503, 106688507, 106688508, 106689303, 106690637, 106690638, 106690639, 106690883, 106691061, 106691062, 106691063, 106691799, 106691800.
- Ethanol <=> Acetaldehyde. Ethanol + NAD+ <=> Acetaldehyde + NADH + H+ (R00754, EC 1.1.1.1). Catalysed by S-(hydroxymethyl)glutathione dehydrogenase / alcohol dehydrogenase: Fdh.
- P1,P4-Bis(5'-uridyl) tetraphosphate <=> UTP. P1,P4-Bis(5'-uridyl) tetraphosphate + H2O <=> UTP + UMP (R00969, EC 3.6.1.17). Catalysed by bis(5'-nucleosidyl)-tetraphosphatase: Apf.
- Dolichyl phosphate D-mannose <=> GDP-mannose + Dolichyl phosphate. GDP-mannose + Dolichyl phosphate <=> GDP + Dolichyl phosphate D-mannose (R01009, EC 2.4.1.83). Catalysed by dolichol-phosphate mannosyltransferase: Dpm1 (106677460); dolichol-phosphate mannosyltransferase subunit 3: Dpm3 (106681714).
- D-Ribose <=> D-Ribose 5-phosphate. ATP + D-Ribose <=> ADP + D-Ribose 5-phosphate (R01051, EC 2.7.1.15). Catalysed by ribokinase: 106677344.
- ADP-ribose <=> D-Ribose 5-phosphate. ADP-ribose + H2O <=> AMP + D-Ribose 5-phosphate (R01054, EC 3.6.1.13). Catalysed by ADP-ribose diphosphatase: 106681375.
- Histamine <=> L-Histidine. L-Histidine <=> Histamine + CO2 (R01167, EC 4.1.1.22). Catalysed by histidine decarboxylase: 106691859.
- P1,P4-Bis(5'-guanosyl) tetraphosphate <=> GTP. P1,P4-Bis(5'-guanosyl) tetraphosphate + H2O <=> GTP + GMP (R01232, EC 3.6.1.17). Catalysed by bis(5'-nucleosidyl)-tetraphosphatase: Apf.
- Acyl-[acyl-carrier protein] <=> trans-2,3-Dehydroacyl-[acyl-carrier protein]. Acyl-[acyl-carrier protein] + NADP+ <=> trans-2,3-Dehydroacyl-[acyl-carrier protein] + NADPH + H+ (R01404, EC 1.3.1.-). Catalysed by fatty acid synthase, animal type: FASN3, 106687012, 106687027, 106689658, 106690460, 106690461; mitochondrial enoyl-[acyl-carrier protein] reductase / trans-2-enoyl-CoA reductase: 106682656.
- Deoxycytidine <=> dCMP. dCMP + H2O <=> Deoxycytidine + Orthophosphate (R01664, EC 3.1.3.5, 3.1.3.89). Catalysed by 5'-nucleotidase: Nt5b, 112211301; 5'-deoxynucleotidase: 106688312; 5'-nucleotidase: 106690500.
- (R)-S-Lactoylglutathione <=> (R)-Lactate. (R)-S-Lactoylglutathione + H2O <=> Glutathione + (R)-Lactate (R01736, EC 3.1.2.6). Catalysed by hydroxyacylglutathione hydrolase: tzn (106690864).
- Sedoheptulose <=> Sedoheptulose 7-phosphate. ATP + Sedoheptulose <=> ADP + Sedoheptulose 7-phosphate (R01844, EC 2.7.1.14). Catalysed by sedoheptulokinase: 106691915.
- D-Glucosamine <=> D-Glucosamine 6-phosphate. ATP + D-Glucosamine <=> ADP + D-Glucosamine 6-phosphate (R01961, EC 2.7.1.1). Catalysed by hexokinase: Hex-A, 106684594, 106684597, 106684904.
- Imidazole-4-acetaldehyde <=> Imidazole-4-acetate. Imidazole-4-acetaldehyde + NAD+ + H2O <=> Imidazole-4-acetate + NADH + H+ (R04065, EC 1.2.1.3). Catalysed by aldehyde dehydrogenase (NAD+): 106677483, 106677484, 106678556, 106681371, 106688456; aldehyde dehydrogenase family 7 member A1: Aldh7A1.
- Methylimidazole acetaldehyde <=> Methylimidazoleacetic acid. Methylimidazole acetaldehyde + NAD+ + H2O <=> Methylimidazoleacetic acid + NADH + H+ (R04996, EC 1.2.1.5). Catalysed by aldehyde dehydrogenase (NAD(P)+): 106688207, 106691446.
- 5alpha-Pregnane-3,20-dione <=> Progesterone. 5alpha-Pregnane-3,20-dione + NADP+ <=> Progesterone + NADPH + H+ (R02208, EC 1.3.1.22). Catalysed by 3-oxo-5-alpha-steroid 4-dehydrogenase 3 / polyprenol reductase: 106682440.
- Arachidonate <=> Phosphatidylcholine. Phosphatidylcholine + H2O <=> 1-Acyl-sn-glycero-3-phosphocholine + Arachidonate (R01317, EC 3.1.1.4). Catalysed by secretory phospholipase A2: GIIIspla2, GXIVsPLA2, 106685744; calcium-independent phospholipase A2: iPLA2-VIA.
- Nicotinamide-beta-riboside <=> Nicotinamide. Nicotinamide-beta-riboside + Orthophosphate <=> Nicotinamide + alpha-D-Ribose 1-phosphate (R02294, EC 2.4.2.1). Catalysed by purine-nucleoside phosphorylase: 106692895.
- Nicotinamide-beta-riboside <=> Nicotinamide D-ribonucleotide. Nicotinamide D-ribonucleotide + H2O <=> Nicotinamide-beta-riboside + Orthophosphate (R02323, EC 3.1.3.5). Catalysed by 5'-nucleotidase: Nt5b, 112211301; 5'-nucleotidase: 106690500.
- Nicotinamide D-ribonucleotide <=> NAD+. ATP + Nicotinamide D-ribonucleotide <=> Diphosphate + NAD+ (R00137, EC 2.7.7.1, 2.7.7.18). Catalysed by nicotinamide mononucleotide adenylyltransferase: Nmnat.
- Nicotinamide-beta-riboside <=> Nicotinamide D-ribonucleotide. ATP + Nicotinamide-beta-riboside <=> ADP + Nicotinamide D-ribonucleotide (R02324, EC 2.7.1.22). Catalysed by nicotinamide/nicotinate riboside kinase: 106692353.
- Bilirubin <=> Bilirubin beta-diglucuronide. 2 UDP-glucuronate + Bilirubin <=> 2 UDP + Bilirubin beta-diglucuronide (R02389, EC 2.4.1.17). Catalysed by glucuronosyltransferase: 106678196, 106679193, 106679603, 106679610, 106679611, 106680570, 106680609, 106682323, 106684365, 106686068, 106686765, 106687193, 106687194, 106687201, 106687515, 106687517, 106687519, 106687520, 106687524, 106687525, 106688308, 106688310, 106688938, 106688940, 106688945, 106688946, 106688979, 106691584, 106691866.
- Cysteamine <=> Hypotaurine. Cysteamine + Oxygen <=> Hypotaurine (R02467, EC 1.13.11.19). Catalysed by cysteamine dioxygenase: 106679570.
- Deoxycytidine <=> Deoxyuridine. Deoxycytidine + H2O <=> Deoxyuridine + Ammonia (R02485, EC 3.5.4.5). Catalysed by cytidine deaminase: 106686644.
- Deoxyuridine <=> dUMP. ATP + Deoxyuridine <=> ADP + dUMP (R02099, EC 2.7.1.21). Catalysed by thymidine kinase: 106677932, 106682927.
- Deoxyuridine <=> dUMP. dUMP + H2O <=> Deoxyuridine + Orthophosphate (R02102, EC 3.1.3.5, 3.1.3.89). Catalysed by 5'-nucleotidase: Nt5b, 112211301; 5'-deoxynucleotidase: 106688312; 5'-nucleotidase: 106690500.
- Deoxyuridine <=> Uracil. Deoxyuridine + Orthophosphate <=> Uracil + 2-Deoxy-D-ribose 1-phosphate (R02484, EC 2.4.2.3, 2.4.2.4, 2.4.2.1). Catalysed by uridine phosphorylase: 106683363; thymidine phosphorylase: 106681106; purine-nucleoside phosphorylase: 106692895.
- (R)-Lactaldehyde <=> Methylglyoxal. (R)-Lactaldehyde + NAD+ <=> Methylglyoxal + NADH + H+ (R02527, EC 1.1.1.79). Catalysed by glyoxylate/hydroxypyruvate reductase: 106692955.
- (R)-S-Lactoylglutathione <=> Methylglyoxal. (R)-S-Lactoylglutathione <=> Glutathione + Methylglyoxal (R02530, EC 4.4.1.5). Catalysed by lactoylglutathione lyase: Glo1 (106685604).
- Prostaglandin F2alpha <=> Prostaglandin E2. Prostaglandin F2alpha + NADP+ <=> Prostaglandin E2 + NADPH + H+ (R02581, EC 1.1.1.184, 1.1.1.189). Catalysed by carbonyl reductase 1: 106680528, 112211639.
- Prostaglandin E2 <=> Prostaglandin H2. Prostaglandin H2 <=> Prostaglandin E2 (R02265, EC 5.3.99.3). Catalysed by microsomal prostaglandin-E synthase 2: Su(P) (106682163); cytosolic prostaglandin-E synthase: p23 (106684919).
- N-Trimethyl-2-aminoethylphosphonate <=> CMP-N-trimethyl-2-aminoethylphosphonate. CTP + N-Trimethyl-2-aminoethylphosphonate <=> Diphosphate + CMP-N-trimethyl-2-aminoethylphosphonate (R02590, EC 2.7.7.15). Catalysed by choline-phosphate cytidylyltransferase: 106683780.
- beta-D-Fructose 6-phosphate <=> alpha-D-Glucose 6-phosphate. alpha-D-Glucose 6-phosphate <=> beta-D-Fructose 6-phosphate (R02740, EC 5.3.1.9). Catalysed by glucose-6-phosphate isomerase: Pgi.
- 2-Deoxy-D-ribose 1-phosphate <=> 2-Deoxy-D-ribose 5-phosphate (R02749, EC 5.4.2.7). Catalysed by phosphoglucomutase / phosphopentomutase: Pgm2a.
- 2-Deoxy-D-ribose 5-phosphate <=> D-Glyceraldehyde 3-phosphate. 2-Deoxy-D-ribose 5-phosphate <=> D-Glyceraldehyde 3-phosphate + Acetaldehyde (R01066, EC 4.1.2.4). Catalysed by deoxyribose-phosphate aldolase: Dera (106691313).
- 2-Deoxy-D-ribose 5-phosphate <=> Deoxyribose. 2-Deoxy-D-ribose 5-phosphate + ADP <=> Deoxyribose + ATP (R02750, EC 2.7.1.15). Catalysed by ribokinase: 106677344.
- P1,P4-Bis(5'-xanthosyl) tetraphosphate <=> XTP. P1,P4-Bis(5'-xanthosyl) tetraphosphate + H2O <=> XTP + Xanthosine 5'-phosphate (R02805, EC 3.6.1.17). Catalysed by bis(5'-nucleosidyl)-tetraphosphatase: Apf.
- XTP <=> Xanthosine 5'-phosphate. XTP + H2O <=> Xanthosine 5'-phosphate + Diphosphate (R02720, EC 3.6.1.66). Catalysed by XTP/dITP diphosphohydrolase: 106679631.
- Pantetheine <=> Pantetheine 4'-phosphate. ATP + Pantetheine <=> ADP + Pantetheine 4'-phosphate (R02971, EC 2.7.1.33). Catalysed by type II pantothenate kinase: fbl.
- 3-Mercaptolactate <=> Mercaptopyruvate. 3-Mercaptolactate + NAD+ <=> Mercaptopyruvate + NADH + H+ (R03104, EC 1.1.1.27). Catalysed by L-lactate dehydrogenase: 106679698.
- 4-Trimethylammoniobutanal <=> 4-Trimethylammoniobutanoate. 4-Trimethylammoniobutanal + NAD+ + H2O <=> 4-Trimethylammoniobutanoate + NADH + H+ (R03283, EC 1.2.1.3). Catalysed by aldehyde dehydrogenase (NAD+): 106677483, 106677484, 106678556, 106681371, 106688456; aldehyde dehydrogenase family 7 member A1: Aldh7A1.
- 1D-myo-Inositol 3,4,5,6-tetrakisphosphate <=> 1D-myo-Inositol 1,3,4,5,6-pentakisphosphate. ATP + 1D-myo-Inositol 3,4,5,6-tetrakisphosphate <=> ADP + 1D-myo-Inositol 1,3,4,5,6-pentakisphosphate (R03479, EC 2.7.1.134). Catalysed by inositol-1,3,4-trisphosphate 5/6-kinase / inositol-tetrakisphosphate 1-kinase: 106683832.
- Phylloquinone <=> Vitamin K1 epoxide. Phylloquinone + Oxidized dithiothreitol + H2O <=> Vitamin K1 epoxide + Dithiothreitol (R03511, EC 1.17.4.4). Catalysed by vitamin-K-epoxide reductase (warfarin-sensitive): Vkor (106689846).
- Vitamin K1 epoxide <=> Phylloquinol. Gla protein + Vitamin K1 epoxide + H2O <=> Gla protein precursor + Phylloquinol + CO2 + Oxygen (R05144, EC 4.1.1.90). Catalysed by vitamin K-dependent gamma-carboxylase: GC (106691853).
- 2-Hydroxyglutarate <=> 2-Oxoglutarate. 2-Hydroxyglutarate + FAD <=> 2-Oxoglutarate + FADH2 (R03534, EC 1.1.99.2). Catalysed by 2-hydroxyglutarate dehydrogenase: L2HGDH (106684302).
- Carbamate <=> Carbamoyl phosphate. ATP + Carbamate <=> ADP + Carbamoyl phosphate (R01395, EC 6.3.5.5). Catalysed by carbamoyl-phosphate synthase / aspartate carbamoyltransferase / dihydroorotase: rudimentary.
- Hydrogen selenide <=> Selenophosphoric acid. ATP + Hydrogen selenide + H2O <=> AMP + Selenophosphoric acid + Orthophosphate (R03595, EC 2.7.9.3). Catalysed by selenide, water dikinase: Sps1 (106682135), 106683264.
- Selenophosphoric acid <=> L-Selenocysteinyl-tRNA(Sec). O-Phosphoseryl-tRNA(Sec) + Selenophosphoric acid + H2O <=> L-Selenocysteinyl-tRNA(Sec) + 2 Orthophosphate (R08224, EC 2.9.1.2). Catalysed by O-phospho-L-seryl-tRNASec:L-selenocysteinyl-tRNA synthase: 106685334.
- Linoleate <=> Phosphatidylcholine. Phosphatidylcholine + H2O <=> 1-Acyl-sn-glycero-3-phosphocholine + Linoleate (R07064, EC 3.1.1.4). Catalysed by secretory phospholipase A2: GIIIspla2, GXIVsPLA2, 106685744; calcium-independent phospholipase A2: iPLA2-VIA.
- Glutaminyl-tRNA <=> L-Glutamine. ATP + L-Glutamine + tRNA(Gln) <=> AMP + Diphosphate + Glutaminyl-tRNA (R03652, EC 6.1.1.18). Catalysed by glutaminyl-tRNA synthetase: GlnRS (106684775).
- 5,6-Dihydroxyindole <=> Indole-5,6-quinone. 2 5,6-Dihydroxyindole + Oxygen <=> 2 Indole-5,6-quinone + 2 H2O (R04884, EC 1.14.18.1). Catalysed by tyrosinase: 106681249.
- 2-Dehydro-3-deoxy-L-fuconate <=> L-Fuconate. L-Fuconate <=> 2-Dehydro-3-deoxy-L-fuconate + H2O (R03688, EC 4.2.1.68). Catalysed by L-fuconate dehydratase: 106688362.
- Tryparedoxin <=> Tryparedoxin disulfide. 2'-Deoxyribonucleoside diphosphate + Tryparedoxin disulfide + H2O <=> Ribonucleoside diphosphate + Tryparedoxin (R08363, EC 1.17.4.1). Catalysed by ribonucleoside-diphosphate reductase subunit M1: RnrL; ribonucleoside-diphosphate reductase subunit M2: RnrS.
- Protein lysine <=> Protein N6-methyl-L-lysine. Protein lysine + S-Adenosyl-L-methionine <=> Protein N6-methyl-L-lysine + S-Adenosyl-L-homocysteine (R03875, EC 2.1.1.354, 2.1.1.355, 2.1.1.356, 2.1.1.357, 2.1.1.359, 2.1.1.360, 2.1.1.361, 2.1.1.367). Catalysed by [histone H3]-lysine9 N-methyltransferase (ecotropic virus integration site 1 protein): 106689181; [histone H3]-lysine4 N-trimethyltransferase ASH1L: 106685103; [histone H3]-lysine4 N-trimethyltransferase MLL3: 106690765; [histone H3]-lysine4 N-trimethyltransferase MLL5: upSET (106683585); [histone H3]-lysine9 N-trimethyltransferase EHMT: G9a (106685924); [histone H3]-lysine4 N-trimethyltransferase SETD1: Set1 (106686663); [histone H3]-lysine36 N-trimethyltransferase: 106687689; [histone H3]-lysine4/36 N-trimethyltransferase SMYD: Smyd3 (106689240); [histone H3]-lysine79 N-trimethyltransferase: 106684978, 106688078; [histone H4]-lysine20 N-methyltransferase SETD8: Set8 (106681150); [histone H3]-lysine27 N-trimethyltransferase EZH2: E(z) (106683851); [histone H3]-lysine36 N-dimethyltransferase NSD1: NSD (106678310); [histone H3]-lysine4 N-trimethyltransferase PRDM7/9: 106693032.

This pathway is Metabolic pathways - Halyomorpha halys (brown marmorated stink bug).
KEGG pathway hhal01100
